Glycerolipid metabolism in Gardnerella sp. 26-12
Subsystem of 1841133.4 (emmamglass/bacterialvaginosis_interactions), a genome-scale metabolic model of Gardnerella sp. 26-12. It holds 4 reactions and 6 genes.
The model file names no subsystems; reactions are grouped by the subsystem or pathway that their identifiers have in BiGG, VMH, KEGG or MetaCyc, so a group may be only a fragment of its pathway.
Gene identifiers with a prefix, such as gva:HMPREF0424_0678, appear to be sequence matches in KEGG and can belong to other species.

1. Sn-Glycerol-3-Phosphate Phosphohydrolase, EC 3.1.3.21
   Glycerol-3-phosphate + H2O -> Glycerol + Phosphate  (cytosol)
   Genes: gva:HMPREF0424_0678 or gom:D7316_01316

2. Phosphatidylglycerol:Membrane-Derived-Oligosaccharide-D-Glucose Glycerophosphotransferase, EC 2.7.8.20
   Diglucosyl-diacylglycerol + Phosphatidylglycerol <-> Glycerophosphoglycoglycerolipid + 1,2-Diacyl-sn-glycerol  (cytosol)
   Genes: clj:CLJU_c08770

3. ATP:1,2-diacylglycerol 3-phosphotransferase, EC 2.7.1.107
   1,2-Diacyl-sn-glycerol + ATP <-> 1,2-diacyl-sn-glycerol 3-phosphate + ADP + H+  (cytosol)
   Genes: apr:Apre_0330 or bado:BBMN23_0398

4. UDPglucose:1,2-diacylglycerol 3-D-glucosyltransferase, EC 2.4.1.157, 2.4.1.336
   UDP-glucose + 1,2-Diacyl-sn-glycerol <-> Glcbeta1->3acyl2Gro + UDP  (cytosol)
   Genes: gva:HMPREF0424_1138

Genes: apr:Apre_0330, bado:BBMN23_0398, gva:HMPREF0424_0678, gom:D7316_01316, clj:CLJU_c08770, gva:HMPREF0424_1138